AGORA2 Enterococcus faecium E1162, a genome-scale metabolic model of Enterococcus faecium E1162: subsystems with one or two reactions

- 2-Chloro-cis,cis-muconate + H+ <-> Hydrochloric Acid + trans-4-Carboxymethylenebut-2-en-4-olide in the cytosol. 2-chloro-2,5-dihydro-5-oxofuran-2-acetate lyase (decyclizing), encoded by E6A31_RS06445 or WP_025477548.1.
- 2-Chloro-2,5-dihydro-5-oxofuran-2-acetate <-> 3-Chloro-cis,cis-muconate + H+ in the cytosol. (2R)-2-chloro-2,5-dihydro-5-oxofuran-2-acetate lyase (ring-opening), encoded by WP_025477548.1 or E6A31_RS06445.
Subsystem: Chlorocyclohexane and chlorobenzene degradation

- 2-Hydroxymuconate <-> 4-Oxalocrotonate in the cytosol. 4-oxalocrotonate tautomerase (EC 5.3.2.6), encoded by E6A31_RS04380 or EFME1162_RS18670.
- 2-Carboxy-2,5-dihydro-5-oxofuran-2-acetate + H+ -> 5-Oxo-4,5-dihydrofuran-2-acetate + CO2 in the cytosol. 4-carboxymuconolactone decarboxylase (EC 4.1.1.44), encoded by EFME1162_RS12270 or WP_002296337.1.
Subsystem: Benzoate degradation

- 4-nitrophenyl phosphate(2-) + H2O -> H+ + phosphate + 4-Hydroxynitrobenzene, p-Nitrophenol in the cytosol. 4-Nitrophenyl phosphate phosphohydrolase (EC 3.1.3.1, 3.1.3.2, 3.1.3.41), encoded by WP_002288584.1 or E6A31_RS02715.
- Aryl dialkyl phosphate + H2O <-> Dialkyl phosphate + H+ + Phenol in the cytosol. Aryl dialkyl phosphate hydrolase, encoded by EFME1162_RS13615 or EFME1162_RS13610 or WP_002288430.1.
Subsystem: Aminobenzoate degradation

- (S)-2-Acetolactate + H+ -> (R)-Acetoin + CO2 in the cytosol. acetolactate decarboxylase (EC 4.1.1.5), encoded by EFME1162_RS09715.
- (R)-Acetoin + CoA + NAD+ <-> Acetaldehyde + Acetyl-CoA + H+ + NADH in the cytosol. acetoin dehydrogenase complex (EC 2.3.1.190), no gene assigned.
Subsystem: Butanoate metabolism

- (2-Aminoethyl)phosphonate + Pyruvate -> L-alanine + Phosphonoacetaldehyde in the cytosol. 2 aminoethylphosphonate pyruvate transaminase (EC 2.6.1.37), encoded by EFME1162_RS13605.
Subsystem: Phosphonate and phosphinate metabolism

- Acyl coenzyme A + 1-Alkenylglycerophosphocholine <-> Choline plasmalogen + CoA + H+ in the cytosol. Acyl-CoA:1-O-alk-1-enyl-glycero-3-phosphocholine 2-O-acyltransferase, encoded by E6A31_RS06245.
Subsystem: Ether lipid metabolism

- O-Acetyl-L-serine + trans-Zeatin <-> Acetate + H+ + Lupinate in the cytosol. O-Acetyl-L-serine acetate-lyase (adding N6-substituted adenine), encoded by aroF.
Subsystem: Zeatin biosynthesis

- Biuret + H2O <-> Allophanate + Ammonium in the cytosol. biuret amidohydrolase, encoded by def or EFME1162_RS20305 or def or EFME1162_RS20605.
- Biuret + H2O + H+ <-> CO2 + Ammonium + Urea in the cytosol. Biuret amidohydrolase, encoded by EFME1162_RS20605 or def or EFME1162_RS20305 or def.
Subsystem: Atrazine degradation

- (3S)-Citryl-CoA <-> Acetyl-CoA + H+ + Oxaloacetate in the cytosol. (3S)-citryl-CoA oxaloacetate-lyase (acetyl-CoA-forming), encoded by mltG.
- 2-Oxobutanoate + CO2 <-> H+ + Methyloxaloacetate in the cytosol. methyloxaloacetate carboxy-lyase (2-oxobutanoate-forming), encoded by EFME1162_RS14270 or WP_002288232.1.
Subsystem: C5-branched dibasic acid metabolism

- 4-Methylmuconolactone <-> 3-Methylmuconolactone in the cytosol. 4-Carboxymethyl-4-methylbut-2-en-1,4-olide methylmutase, encoded by purE.
Subsystem: Toluene degradation

- Coproporphyrinogen III + 2 H+ + O2 -> 2 CO2 + 2 H2O + Protoporphyrinogen IX in the cytosol. Coproporphyrinogen Oxidase (O2 Required) (EC 1.3.3.3), encoded by EFME1162_RS13725.
Subsystem: Heme synthesis

- N-Formimidoyl-L-glutamate + H2O + H+ -> Formamide + L-glutamate in the cytosol. formimidoylglutamase (EC 3.5.3.8), encoded by EFME1162_RS20795.
- H2O + N-Formyl-L-aspartate <-> L-aspartate + Formate in the cytosol. N-Formyl-L-aspartate amidohydrolase, encoded by EFME1162_RS19795.
Subsystem: Histidine metabolism

- H2O + Lactulose -> D-Fructose + D-Galactose in the cytosol. B-galactosidase (Lactulose), encoded by 535206.4.629_14.peg or 535206.4.630_13.peg.
Subsystem: Heparan sulfate degradation

- Geranyl diphosphate + H2O <-> (3R)-Linalool + Diphosphate in the cytosol. geranyl-diphosphate diphosphate-lyase [(3R)-linalool-forming], encoded by mgsA or EFME1162_RS17835.
- H2O + NAD+ + trans-Citral <-> Geranic acid + 2 H+ + NADH in the cytosol. geranial:NAD+ oxidoreductase, encoded by EFME1162_RS20095 or E6A31_RS02070.
Subsystem: Geraniol degradation

- ATP + L-glutamate + tRNA (Glu) -> AMP + L-Glutamyl-tRNA(Glu) + Diphosphate in the cytosol. Glutamyl-tRNA synthetase (EC 6.1.1.17), encoded by EFME1162_RS22530.
Subsystem: tRNA Charging

- gibberellin A1(1-) + H2O -> GA2 + D-Galactose in the cytosol. Beta-Galactosidase (EC 3.2.1.23), encoded by E6A31_RS07475.
Subsystem: Glycosphingolipid metabolism

- 5(S)-HPETE(1-) + 2 Reduced glutathione -> 5(S)-HETE + Oxidized glutathione + H2O in the cytosol. Glutathione Peroxidase (EC 1.11.1.9), encoded by E6A31_RS02015.
Subsystem: Arachidonic acid metabolism

- H2O + Isochorismate -> 2,3-Dihydro-2,3-dihydroxybenzoate + Pyruvate in the cytosol. isochorismatase (EC 3.3.2.1), encoded by EFME1162_RS15190 or E6A31_RS06975 or EFME1162_RS19940 or E6A31_RS02235 or E6A31_RS02330 or WP_002286292.1.
Subsystem: Biosynthesis of siderophore group nonribosomal peptides

- Protein serine <-> [Protein]-D-serine in the cytosol. [Protein]-L-serine epimerase, encoded by EFME1162_RS17945 or racE.
- ATP + Protein histidine -> ADP + H+ + Protein N-pros-phosphohistidine in the cytosol. ATP:protein-L-histidine N(pi)-phosphotransferase, encoded by EFME1162_RS16120 or E6A31_RS11830.
Subsystem: Histone phosphorylation

- cis-2-Methyl-5-isopropylhexa-2,5-dienal + H2O + NAD+ <-> cis-2-Methyl-5-isopropylhexa-2,5-dienoic acid + 2 H+ + NADH in the cytosol. cis-2-Methyl-5-isopropylhexa-2,5-dienal dehydrogenase, encoded by EFME1162_RS20095 or E6A31_RS02070.
- H2O + NAD+ + trans-2-Methyl-5-isopropylhexa-2,5-dienal <-> 2 H+ + NADH + trans-2-Methyl-5-isopropylhexa-2,5-dienoic acid in the cytosol. trans-2-Methyl-5-isopropylhexa-2,5-dienal dehydrogenase, encoded by E6A31_RS02070 or EFME1162_RS20095.
Subsystem: Limonene and pinene degradation

- H2O + N-Methyl-2-oxoglutaramate <-> 2-Oxoglutarate + methylammonium in the cytosol. N-Methyl-2-oxoglutaramate methylamidohydrolase, encoded by E6A31_RS07100.
Subsystem: Primary amine metabolism

- H+ + Oxaloacetate -> CO2 + Pyruvate in the cytosol. Oxaloacetate Decarboxylase (EC 1.1.1.38, 1.1.1.40, 4.1.1.-, 4.1.1.3), encoded by EFME1162_RS14270 or WP_002288232.1.
- ATP + D-glycerate -> 3-Phospho-D-glycerate + ADP + H+ in the cytosol. ATP:(R)-Glycerate 3-Phosphotransferase Ec:2.7.1.31, encoded by E6A31_RS13310 or EFME1162_RS12740 or E6A31_RS02790 or EFME1162_RS10510 or EFME1162_RS22050.
Subsystem: Unassigned

- (Z)-Phenylacetaldehyde oxime <-> Benzyl cyanide + H2O in the cytosol. (Z)-phenylacetaldehyde-oxime hydro-lyase, encoded by EFME1162_RS14075 or alr.
Subsystem: Cyanoamino acid metabolism

- H2O + Phosphonoacetaldehyde -> Acetaldehyde + phosphate in the cytosol. phosphonoacetaldehyde hydrolase (EC 3.11.1.1), encoded by WP_002288430.1 or EFME1162_RS13610 or EFME1162_RS13615.
Subsystem: Aminophosphonate metabolism

- H2O + Diphosphate -> H+ + 2 phosphate in the cytosol. Inorganic Diphosphatase (EC 3.6.1.1), encoded by E6A31_RS05330 or EFME1162_RS19465.
Subsystem: Oxidative phosphorylation

- H2O + Pheophorbide a <-> CO2 + methanol + Pyropheophorbide a in the cytosol. pheophorbide-a hydrolase (decarboxylating), encoded by WP_002285998.1 or EFME1162_RS12355.
Subsystem: Porphyrin and chlorophyll metabolism

- ATP + Lipoate <-> lipoyl-AMP(1-) + Diphosphate in the cytosol. RE1944 (EC 2.3.1.65), encoded by EFME1162_RS10900.
Subsystem: Lipoate metabolism

- 1,2-Dehydroreticulinium + NADPH <-> NADP+ + (R)-Reticuline in the cytosol. (R)-reticuline:NADP+ oxidoreductase, encoded by E6A31_RS08320 or WP_002288856.1.
- 5-Hydroxyxanthotoxin + S-Adenosyl-L-methionine <-> S-Adenosyl-L-homocysteine + 5,8-Dimethoxypsoralen + H+ in the cytosol. S-Adenosyl-L-methionine:5-hydroxyfuranocoumarin O-methyltransferase, encoded by E6A31_RS11835.
Subsystem: Isoquinoline alkaloid biosynthesis

- H2O + Sedoheptulose 1,7-bisphosphate -> phosphate + Sedoheptulose 7-phosphate in the cytosol. Sedoheptulose 1,7-bisphosphate 1-phosphohydrolase, encoded by EFME1162_RS11310.
Subsystem: Carbon fixation in photosynthetic organisms

- H2O + Hypotaurine + NAD+ <-> H+ + NADH + Taurine in the cytosol. Hypotaurine:NAD+ Oxidoreductase, encoded by gor.
- L-arginine + Taurine <-> Ornithine + Taurocyamine in the cytosol. L-arginine:taurine amidinotransferase, encoded by E6A31_RS07135 or EFME1162_RS15155.
Subsystem: Taurine and hypotaurine metabolism

- N-[(R)-pantothenoyl]-L-cysteinate + ATP <-> N-((R)-4-Phosphopantothenoyl)-L-cysteine + ADP + H+ in the cytosol. ATP:Pantothenate 4-Phosphotransferase (EC 2.7.1.33), encoded by EFME1162_RS17005.
Subsystem: CoA catabolism

- NAD+ + 5beta-cholestane-3alpha,7alpha,26-triol <-> H+ + NADH + 3alpha,7alpha-dihydroxy-5beta-cholestan-26-al in the cytosol. Alcohol Dehydrogenase Bile Acid Biosynthesis, encoded by E6A31_RS13330 or E6A31_RS02965 or EFME1162_RS14170 or WP_002287572.1 or E6A31_RS00955 or E6A31_RS07060 or EFME1162_RS17700 or E6A31_RS07065.
Subsystem: Bile acid synthesis